AGORA2 Bacillus cereus 03BB102: Glycerophospholipid metabolism (part 1 of 2)
Organism: Bacillus cereus 03BB102
201 reactions and 84 genes.

1. 1-Alkyl-2-acylglycerol: choline phosphotransferase (AAGPT)
   1-alkyl 2-acylglycerol + CDPcholine <-> 1-alkyl 2-acylglycerol 3-phosphocholine + CMP + Water + proton  (cytosol)
   Genes: WP_000312655.1

2. anteisoheptadecanoyl-UDP-glucosyltransferase (monoglucosyl) (AIHDUDPMG)
   1,2-Dianteisoheptadecanoyl-sn-glycerol + UDPglucose <-> proton + Monoglucosyl-1,2 dianteisoheptadecanoylglycerol + UDP  (cytosol)
   Genes: AS54_RS03740

3. anteisoheptadecanoyl-UDP-glucosyltransferase (diglucosyl) (AIHDUPDG)
   Monoglucosyl-1,2 dianteisoheptadecanoylglycerol + UDPglucose <-> Diglucosyl-1,2 dianteisoheptadecanoylglycerol + proton + UDP  (cytosol)
   Genes: AS54_RS03740

4. 14-methyl-hexa-decanoyl-ACP[acyl-carrier-protein] transferase (AIHPDCOATA), EC 2.3.1.180
   14-methyl-hexa-decanoyl-ACP + Coenzyme A <-> acyl carrier protein + fa12coa,Anteiso-C17:0 CoA Anteisoheptadecanoyl-CoA  (cytosol)
   Genes: WP_000516949.1 or AS54_RS20440

5. 2-methylbutanoyl-CoA[acyl-carrier-protein] transferase (2MBCOATA), EC 2.3.1.180
   2-methylbutanoyl-CoA(4-) + acyl carrier protein <-> 2-methylbutanoyl-ACP,2-methylbutyryl-ACP + Coenzyme A  (cytosol)
   Genes: WP_000516949.1 or AS54_RS20440

6. 12-methyl-tetra-decanoyl-ACP[acyl-carrier-protein] transferase (AIPDCOATA), EC 2.3.1.180
   12-methyl-tetra-decanoyl-ACP + Coenzyme A <-> acyl carrier protein + fa4coa,Anteiso-C15:0 CoA Anteisopentadecanoyl-CoA  (cytosol)
   Genes: WP_000516949.1 or AS54_RS20440

7. 2-methylpropionyl-CoA[acyl-carrier-protein] transferase (IBCOATA), EC 2.3.1.180
   acyl carrier protein + isobutyryl-CoA(4-) <-> 2-methylpropionyl-ACP,isobutyryl-ACP + Coenzyme A  (cytosol)
   Genes: AS54_RS20440 or WP_000516949.1

8. 14-methyl-pentadecanoyl-ACP[acyl-carrier-protein] transferase (IHDCOATA), EC 2.3.1.180
   14-methyl-pentadecanoyl-ACP + Coenzyme A <-> acyl carrier protein + fa6coa,Iso-C16:0 CoA Isohexadecanoyl-CoA  (cytosol)
   Genes: WP_000516949.1 or AS54_RS20440

9. 15-methyl-hexa-decanoyl-ACP[acyl-carrier-protein] transferase (IHPDCOATA), EC 2.3.1.180
   15-methyl-hexa-decanoyl-ACP + Coenzyme A <-> acyl carrier protein + fa11coa, Iso-C17:0 CoA Isoheptadecanoyl-CoA  (cytosol)
   Genes: WP_000516949.1 or AS54_RS20440

10. 13-methyl-tetra-decanoyl-ACP[acyl-carrier-protein] transferase (IPDCOATA), EC 2.3.1.180
   13-methyl-tetra-decanoyl-ACP + Coenzyme A <-> acyl carrier protein + fa3coa,Iso-C15:0 CoA Isopentadecanoyl-CoA  (cytosol)
   Genes: AS54_RS20440 or WP_000516949.1

11. 12-methyl-tridecanoyl-ACP[acyl-carrier-protein] transferase (ITDCOATA), EC 2.3.1.180
   12-methyl-tridecanoyl-ACP + Coenzyme A <-> acyl carrier protein + fa1coa,Iso-C14:0 CoA Isotetradecanoyl-CoA  (cytosol)
   Genes: WP_000516949.1 or AS54_RS20440

12. 3-methylbutanoyl-CoA[acyl-carrier-protein] transferase (IVCOATA), EC 2.3.1.180
   acyl carrier protein + Isovaleryl-CoA <-> 3-methylbutanoyl-ACP,isovaleryl-ACP + Coenzyme A  (cytosol)
   Genes: AS54_RS20440 or WP_000516949.1

13. hexadecanoyl-ACP[acyl-carrier-protein] transferase (PMTCOATA), EC 2.3.1.180
   Coenzyme A + Palmitoyl-ACP (n-C16:0ACP) <-> acyl carrier protein + Palmitoyl-CoA (n-C16:0CoA)  (cytosol)
   Genes: AS54_RS20440 or WP_000516949.1

14. stearyl-ACP[acyl-carrier-protein] transferase (STCOATA), EC 2.3.1.180
   Coenzyme A + Octadecanoyl-ACP (n-C18:0ACP) <-> acyl carrier protein + Stearoyl-CoA (n-C18:0CoA)  (cytosol)
   Genes: AS54_RS20440 or WP_000516949.1

15. tetradecanoyl-ACP[acyl-carrier-protein] transferase (TDCOATA), EC 2.3.1.180
   Coenzyme A + Myristoyl-ACP (n-C14:0ACP) <-> acyl carrier protein + Tetradecanoyl-CoA (n-C14:0CoA)  (cytosol)
   Genes: WP_000516949.1 or AS54_RS20440

16. myristoyl-1-acylglycerol-3-phosphate O-acyltransferase (ACOAAGPAT140), EC 2.3.1.51
   1-tetradecanoyl-sn-glycerol 3-phosphate + Tetradecanoyl-CoA (n-C14:0CoA) -> Coenzyme A + 1,2-ditetradecanoyl-sn-glycerol 3-phosphate  (cytosol)
   Genes: AS54_RS12550 or AS54_RS02385 or WP_000277770.1 or WP_000616588.1

17. CDP-diacylglycerol synthetase (n-C14:0) (DASYN140), EC 2.7.7.41
   CTP + proton + 1,2-ditetradecanoyl-sn-glycerol 3-phosphate -> CDP-1,2-ditetradecanoylglycerol + Diphosphate  (cytosol)
   Genes: WP_000813583.1 or AS54_RS20290

18. Phosphatidylglycerol synthase (n-C14:0) (PGSA140), EC 2.7.8.5
   CDP-1,2-ditetradecanoylglycerol + Glycerol 3-phosphate -> CMP + proton + Phosphatidylglycerophosphate (ditetradecanoyl, n-C14:0)  (cytosol)
   Genes: WP_001052973.1 or AS54_RS20075

19. phosphatidylglycerol phosphate phosphatase (n-C14:0) (PGPP140), EC 3.1.3.27
   Water + Phosphatidylglycerophosphate (ditetradecanoyl, n-C14:0) -> Phosphatidylglycerol (ditetradecanoyl, n-C14:0) + hydrogenphosphate  (cytosol)
   Genes: WP_000665104.1 or (AS54_RS25045 or AS54_RS12870 or AS54_RS07700)

20. myristoyl-cardiolipin synthase (CLPNS140), EC 2.7.8.-
   2 Phosphatidylglycerol (ditetradecanoyl, n-C14:0) <-> cardiolipin (tetratetradecanoyl, n-C14:0) + Glycerol  (cytosol)
   Genes: WP_000591902.1 or AS54_RS11560 or AS54_RS28030 or AS54_RS04370 or AS54_RS07225 or AS54_RS09970

21. palmitoyl-cardiolipin synthase (CLPNS160), EC 2.7.8.-
   2 Phosphatidylglycerol (dihexadecanoyl, n-C16:0) <-> cardiolipin (tetrahexadecanoyl, n-C16:0) + Glycerol  (cytosol)
   Genes: AS54_RS07225 or AS54_RS28030 or AS54_RS04370 or AS54_RS09970 or WP_000591902.1 or AS54_RS11560

22. stearoyl-cardiolipin synthase (CLPNS180), EC 2.7.8.-
   2 Phosphatidylglycerol (dioctadecanoyl, n-C18:0) <-> cardiolipin (tetraoctadecanoyl, n-C18:0) + Glycerol  (cytosol)
   Genes: AS54_RS11560 or WP_000591902.1 or AS54_RS09970 or AS54_RS28030 or AS54_RS04370 or AS54_RS07225

23. anteisopentadecanoyl-cardiolipin synthase (CLPNSAI15), EC 2.7.8.-
   2 Phosphatidylglycerol (12-methyl-tetradecanoyl, anteiso-C15) <-> cardiolipin (12-methyl-tetradecanoyl, anteiso-C15) + Glycerol  (cytosol)
   Genes: AS54_RS09970 or AS54_RS07225 or AS54_RS28030 or AS54_RS04370 or AS54_RS11560 or WP_000591902.1

24. anteisoheptadecanoyl-cardiolipin synthase (CLPNSAI17), EC 2.7.8.-
   2 Phosphatidylglycerol (14-methyl-hexadecanoyl, anteiso-C17) <-> cardiolipin (14-methyl-hexadecanoyl, anteiso-C17) + Glycerol  (cytosol)
   Genes: AS54_RS07225 or AS54_RS28030 or AS54_RS04370 or AS54_RS09970 or WP_000591902.1 or AS54_RS11560

25. isotetradecanoyl-cardiolipin synthase (CLPNSI14), EC 2.7.8.-
   2 Phosphatidylglycerol (12-methyltridecanoyl, iso-C14) <-> cardiolipin (12-methyl-tridecanoyl, iso-C14) + Glycerol  (cytosol)
   Genes: AS54_RS11560 or WP_000591902.1 or AS54_RS09970 or AS54_RS28030 or AS54_RS04370 or AS54_RS07225

26. isopentadecanoyl-cardiolipin synthase (CLPNSI15), EC 2.7.8.-
   2 Phosphatidylglycerol (13-methyltetradecanoyl, iso-C15) <-> cardiolipin (13-methyl-tetradecanoyl, iso-C15) + Glycerol  (cytosol)
   Genes: AS54_RS28030 or AS54_RS04370 or AS54_RS07225 or AS54_RS09970 or WP_000591902.1 or AS54_RS11560

27. isohexadecanoyl-cardiolipin synthase (CLPNSI16), EC 2.7.8.-
   2 Phosphatidylglycerol (14-methylpentadecanoyl, iso-C16) <-> cardiolipin (14-methyl-pentadecanoyl, iso-C16) + Glycerol  (cytosol)
   Genes: AS54_RS28030 or AS54_RS04370 or AS54_RS07225 or AS54_RS09970 or WP_000591902.1 or AS54_RS11560

28. isoheptadecanoyl-cardiolipin synthase (CLPNSI17), EC 2.7.8.-
   2 Phosphatidylglycerol (15-methyl-hexadecanoyl, iso-C17) <-> cardiolipin (15-methyl-hexadecanoyl, iso-C17) + Glycerol  (cytosol)
   Genes: AS54_RS09970 or AS54_RS04370 or AS54_RS28030 or AS54_RS07225 or AS54_RS11560 or WP_000591902.1

29. Glycerol Kinase (GLYK), EC 2.7.1.30
   ATP + Glycerol -> ADP + Glycerol 3-phosphate + proton  (cytosol)
   Genes: AS54_RS06365 or WP_000759987.1

30. glycerol-3-phosphate acyltransferase (C12:0) (G3PAT120), EC 2.3.1.15
   Dodecanoyl-ACP (n-C12:0ACP) + Glycerol 3-phosphate -> 1-acyl-sn-glycerol 3-phosphate(2-) + acyl carrier protein  (cytosol)
   Genes: (WP_000610858.1 or WP_000258977.1) or (AS54_RS19210 and AS54_RS20445)

31. 1-tetradecanoyl-sn-glycerol 3-phosphate O-acyltransferase (n-C12:0) (AGPAT120), EC 2.3.1.51
   1-acyl-sn-glycerol 3-phosphate(2-) + Dodecanoyl-ACP (n-C12:0ACP) -> acyl carrier protein + 1,2-didodecanoyl-sn-glycerol 3-phosphate  (cytosol)
   Genes: AS54_RS12550 or AS54_RS02385 or WP_000277770.1 or WP_000616588.1

32. CDP-diacylglycerol synthetase (n-C12:0) (DASYN120), EC 2.7.7.41
   CTP + proton + 1,2-didodecanoyl-sn-glycerol 3-phosphate -> CDP-1,2-didodecanoylglycerol + Diphosphate  (cytosol)
   Genes: WP_000813583.1 or AS54_RS20290

33. Phosphatidylglycerol synthase (n-C12:0) (PGSA120), EC 2.7.8.5
   CDP-1,2-didodecanoylglycerol + Glycerol 3-phosphate -> CMP + proton + Phosphatidylglycerophosphate (didodecanoyl, n-C12:0)  (cytosol)
   Genes: AS54_RS20075 or WP_001052973.1

34. phosphatidylglycerol phosphate phosphatase (n-C14:0) (PGPP120), EC 3.1.3.27
   Water + Phosphatidylglycerophosphate (didodecanoyl, n-C12:0) -> Phosphatidylglycerol (didodecanoyl, n-C12:0) + hydrogenphosphate  (cytosol)
   Genes: WP_000665104.1 or (AS54_RS07700 or AS54_RS12870 or AS54_RS25045)

35. Phosphatidylserine syntase (n-C12:0) (PSSA120), EC 2.7.8.8
   CDP-1,2-didodecanoylglycerol + L-serine -> CMP + proton + phosphatidylserine (didodecanoyl, n-C12:0)  (cytosol)
   Genes: WP_000285422.1 or WP_001994628.1 or AS54_RS08350 or AS54_RS06050

36. Phosphatidylserine decarboxylase (n-C12:0) (PSD120), EC 4.1.1.65
   proton + phosphatidylserine (didodecanoyl, n-C12:0) -> Carbon dioxide + phosphatidylethanolamine (didodecanoyl, n-C12:0)  (cytosol)
   Genes: AS54_RS22920

37. Lysophospholipase L1 (2-acylglycerophosphotidate, n-C12:0) (LPLIPAL1A120), EC 3.1.1.5
   1-acyl-sn-glycerol 3-phosphate(2-) + Water -> laurate + Glycerol 3-phosphate + proton  (cytosol)
   Genes: AS54_RS10280 or AS54_RS25035

38. glycerol-3-phosphate acyltransferase (C14:0) (G3PAT140), EC 2.3.1.15
   Glycerol 3-phosphate + Myristoyl-ACP (n-C14:0ACP) -> 1-tetradecanoyl-sn-glycerol 3-phosphate + acyl carrier protein  (cytosol)
   Genes: (WP_000258977.1 or WP_000610858.1) or (AS54_RS20445 and AS54_RS19210)

39. 1-tetradecanoyl-sn-glycerol 3-phosphate O-acyltransferase (n-C14:0) (AGPAT140), EC 2.3.1.51
   1-tetradecanoyl-sn-glycerol 3-phosphate + Myristoyl-ACP (n-C14:0ACP) -> acyl carrier protein + 1,2-ditetradecanoyl-sn-glycerol 3-phosphate  (cytosol)
   Genes: AS54_RS12550 or WP_000277770.1 or WP_000616588.1 or AS54_RS02385

40. Lysophospholipase L1 (2-acylglycerophosphotidate, n-C14:0) (LPLIPAL1A140), EC 3.1.1.5
   1-tetradecanoyl-sn-glycerol 3-phosphate + Water -> Glycerol 3-phosphate + proton + tetradecanoate (n-C14:0)  (cytosol)
   Genes: AS54_RS10280 or AS54_RS25035

41. glycerol-3-phosphate acyltransferase (C14:1) (G3PAT141), EC 2.3.1.15
   Glycerol 3-phosphate + cis-tetradec-7-enoyl-[acyl-carrier protein] (n-C14:1) -> 1-tetradec-7-enoyl-sn-glycerol 3-phosphate + acyl carrier protein  (cytosol)
   Genes: (WP_000258977.1 or WP_000610858.1) or (AS54_RS19210 and AS54_RS20445)

42. 1-tetradec-7-enoyl-sn-glycerol 3-phosphate O-acyltransferase (n-C14:1) (AGPAT141), EC 2.3.1.51
   1-tetradec-7-enoyl-sn-glycerol 3-phosphate + cis-tetradec-7-enoyl-[acyl-carrier protein] (n-C14:1) -> acyl carrier protein + 1,2-ditetradec-7-enoyl-sn-glycerol 3-phosphate  (cytosol)
   Genes: AS54_RS12550 or WP_000277770.1 or WP_000616588.1 or AS54_RS02385

43. CDP-diacylglycerol synthetase (n-C14:1) (DASYN141), EC 2.7.7.41
   CTP + proton + 1,2-ditetradec-7-enoyl-sn-glycerol 3-phosphate -> CDP-1,2-ditetradec-7-enoylglycerol + Diphosphate  (cytosol)
   Genes: WP_000813583.1 or AS54_RS20290

44. Phosphatidylglycerol synthase (n-C14:1) (PGSA141), EC 2.7.8.5
   CDP-1,2-ditetradec-7-enoylglycerol + Glycerol 3-phosphate -> CMP + proton + Phosphatidylglycerophosphate (ditetradec-7-enoyl, n-C14:1)  (cytosol)
   Genes: AS54_RS20075 or WP_001052973.1

45. phosphatidylglycerol phosphate phosphatase (n-C14:1) (PGPP141), EC 3.1.3.27
   Water + Phosphatidylglycerophosphate (ditetradec-7-enoyl, n-C14:1) -> Phosphatidylglycerol (ditetradec-7-enoyl, n-C14:1) + hydrogenphosphate  (cytosol)
   Genes: WP_000665104.1 or (AS54_RS12870 or AS54_RS25045 or AS54_RS07700)

46. Phosphatidylserine syntase (n-C14:1) (PSSA141), EC 2.7.8.8
   CDP-1,2-ditetradec-7-enoylglycerol + L-serine -> CMP + proton + phosphatidylserine (ditetradec-7-enoyl, n-C14:1)  (cytosol)
   Genes: AS54_RS08350 or WP_001994628.1 or WP_000285422.1 or AS54_RS06050

47. Phosphatidylserine decarboxylase (n-C14:1) (PSD141), EC 4.1.1.65
   proton + phosphatidylserine (ditetradec-7-enoyl, n-C14:1) -> Carbon dioxide + phosphatidylethanolamine (ditetradec-7-enoyl, n-C14:1)  (cytosol)
   Genes: AS54_RS22920

48. Lysophospholipase L1 (2-acylglycerophosphotidate, n-C14:1) (LPLIPAL1A141), EC 3.1.1.5
   1-tetradec-7-enoyl-sn-glycerol 3-phosphate + Water -> Glycerol 3-phosphate + proton + tetradecenoate (n-C14:1)  (cytosol)
   Genes: AS54_RS10280 or AS54_RS25035

49. glycerol-3-phosphate acyltransferase (C16:0) (G3PAT160), EC 2.3.1.15
   Glycerol 3-phosphate + Palmitoyl-ACP (n-C16:0ACP) -> 1-hexadecanoyl-sn-glycerol 3-phosphate + acyl carrier protein  (cytosol)
   Genes: (WP_000610858.1 or WP_000258977.1) or (AS54_RS19210 and AS54_RS20445)

50. palmitoyl-1-acylglycerol-3-phosphate O-acyltransferase (ACOAAGPAT160), EC 2.3.1.51
   1-hexadecanoyl-sn-glycerol 3-phosphate + Palmitoyl-CoA (n-C16:0CoA) -> Coenzyme A + 1,2-dihexadecanoyl-sn-glycerol 3-phosphate  (cytosol)
   Genes: AS54_RS12550 or AS54_RS02385 or WP_000277770.1 or WP_000616588.1

51. CDP-diacylglycerol synthetase (n-C16:0) (DASYN160), EC 2.7.7.41
   CTP + proton + 1,2-dihexadecanoyl-sn-glycerol 3-phosphate -> CDP-1,2-dihexadecanoylglycerol + Diphosphate  (cytosol)
   Genes: WP_000813583.1 or AS54_RS20290

52. Phosphatidylglycerol synthase (n-C16:0) (PGSA160), EC 2.7.8.5
   CDP-1,2-dihexadecanoylglycerol + Glycerol 3-phosphate -> CMP + proton + Phosphatidylglycerophosphate (dihexadecanoyl, n-C16:0)  (cytosol)
   Genes: WP_001052973.1 or AS54_RS20075

53. phosphatidylglycerol phosphate phosphatase (n-C16:0) (PGPP160), EC 3.1.3.27
   Water + Phosphatidylglycerophosphate (dihexadecanoyl, n-C16:0) -> Phosphatidylglycerol (dihexadecanoyl, n-C16:0) + hydrogenphosphate  (cytosol)
   Genes: WP_000665104.1 or (AS54_RS12870 or AS54_RS25045 or AS54_RS07700)

54. Phosphatidylserine syntase (n-C16:0) (PSSA160), EC 2.7.8.8
   CDP-1,2-dihexadecanoylglycerol + L-serine -> CMP + proton + phosphatidylserine (dihexadecanoyl, n-C16:0)  (cytosol)
   Genes: AS54_RS08350 or WP_001994628.1 or WP_000285422.1 or AS54_RS06050

55. Phosphatidylserine decarboxylase (n-C16:0) (PSD160), EC 4.1.1.65
   proton + phosphatidylserine (dihexadecanoyl, n-C16:0) -> Carbon dioxide + phosphatidylethanolamine (dihexadecanoyl, n-C16:0)  (cytosol)
   Genes: AS54_RS22920

56. 1-hexadecanoyl-sn-glycerol 3-phosphate O-acyltransferase (n-C16:0) (AGPAT160), EC 2.3.1.51
   1-hexadecanoyl-sn-glycerol 3-phosphate + Palmitoyl-ACP (n-C16:0ACP) -> acyl carrier protein + 1,2-dihexadecanoyl-sn-glycerol 3-phosphate  (cytosol)
   Genes: WP_000277770.1 or WP_000616588.1 or AS54_RS02385 or AS54_RS12550

57. Lysophospholipase L1 (2-acylglycerophosphotidate, n-C16:0) (LPLIPAL1A160), EC 3.1.1.5
   1-hexadecanoyl-sn-glycerol 3-phosphate + Water -> Glycerol 3-phosphate + proton + Hexadecanoate (n-C16:0)  (cytosol)
   Genes: AS54_RS25035 or AS54_RS10280

58. glycerol-3-phosphate acyltransferase (C16:1) (G3PAT161), EC 2.3.1.15
   Glycerol 3-phosphate + cis-hexadec-9-enoyl-[acyl-carrier protein] (n-C16:1) -> 1-hexadec-9-enoyl-sn-glycerol 3-phosphate + acyl carrier protein  (cytosol)
   Genes: (WP_000610858.1 or WP_000258977.1) or (AS54_RS20445 and AS54_RS19210)

59. 1-hexadec-7-enoyl-sn-glycerol 3-phosphate O-acyltransferase (n-C16:1) (AGPAT161), EC 2.3.1.51
   1-hexadec-9-enoyl-sn-glycerol 3-phosphate + cis-hexadec-9-enoyl-[acyl-carrier protein] (n-C16:1) -> acyl carrier protein + 1,2-dihexadec-9-enoyl-sn-glycerol 3-phosphate  (cytosol)
   Genes: AS54_RS12550 or WP_000277770.1 or WP_000616588.1 or AS54_RS02385

60. CDP-diacylglycerol synthetase (n-C16:1) (DASYN161), EC 2.7.7.41
   CTP + proton + 1,2-dihexadec-9-enoyl-sn-glycerol 3-phosphate -> CDP-1,2-dihexadec-9-enoylglycerol + Diphosphate  (cytosol)
   Genes: WP_000813583.1 or AS54_RS20290

61. Phosphatidylglycerol synthase (n-C16:1) (PGSA161), EC 2.7.8.5
   CDP-1,2-dihexadec-9-enoylglycerol + Glycerol 3-phosphate -> CMP + proton + Phosphatidylglycerophosphate (dihexadec-9-enoyl, n-C16:1)  (cytosol)
   Genes: AS54_RS20075 or WP_001052973.1

62. phosphatidylglycerol phosphate phosphatase (n-C16:1) (PGPP161), EC 3.1.3.27
   Water + Phosphatidylglycerophosphate (dihexadec-9-enoyl, n-C16:1) -> Phosphatidylglycerol (dihexadec-9-enoyl, n-C16:1) + hydrogenphosphate  (cytosol)
   Genes: WP_000665104.1 or (AS54_RS25045 or AS54_RS12870 or AS54_RS07700)

63. Phosphatidylserine syntase (n-C16:1) (PSSA161), EC 2.7.8.8
   CDP-1,2-dihexadec-9-enoylglycerol + L-serine -> CMP + proton + phosphatidylserine (dihexadec-9-enoyl, n-C16:1)  (cytosol)
   Genes: AS54_RS06050 or WP_001994628.1 or WP_000285422.1 or AS54_RS08350

64. Phosphatidylserine decarboxylase (n-C16:1) (PSD161), EC 4.1.1.65
   proton + phosphatidylserine (dihexadec-9-enoyl, n-C16:1) -> Carbon dioxide + phosphatidylethanolamine (dihexadec-9enoyl, n-C16:1)  (cytosol)
   Genes: AS54_RS22920

65. Lysophospholipase L1 (2-acylglycerophosphotidate, n-C16:1) (LPLIPAL1A161), EC 3.1.1.5
   1-hexadec-9-enoyl-sn-glycerol 3-phosphate + Water -> Glycerol 3-phosphate + proton + Hexadecenoate (n-C16:1)  (cytosol)
   Genes: AS54_RS25035 or AS54_RS10280

66. glycerol-3-phosphate acyltransferase (C18:0) (G3PAT180), EC 2.3.1.15
   Glycerol 3-phosphate + Octadecanoyl-ACP (n-C18:0ACP) -> 1-octadecanoyl-sn-glycerol 3-phosphate + acyl carrier protein  (cytosol)
   Genes: (WP_000610858.1 or WP_000258977.1) or (AS54_RS19210 and AS54_RS20445)

67. stearoyl-1-acylglycerol-3-phosphate O-acyltransferase (ACOAAGPAT180), EC 2.3.1.51
   1-octadecanoyl-sn-glycerol 3-phosphate + Stearoyl-CoA (n-C18:0CoA) -> Coenzyme A + 1,2-dioctadecanoyl-sn-glycerol 3-phosphate  (cytosol)
   Genes: WP_000616588.1 or WP_000277770.1 or AS54_RS02385 or AS54_RS12550

68. CDP-diacylglycerol synthetase (n-C18:0) (DASYN180), EC 2.7.7.41
   CTP + proton + 1,2-dioctadecanoyl-sn-glycerol 3-phosphate -> CDP-1,2-dioctadecanoylglycerol + Diphosphate  (cytosol)
   Genes: AS54_RS20290 or WP_000813583.1

69. Phosphatidylglycerol synthase (n-C18:0) (PGSA180), EC 2.7.8.5
   CDP-1,2-dioctadecanoylglycerol + Glycerol 3-phosphate -> CMP + proton + Phosphatidylglycerophosphate (dioctadecanoyl, n-C18:0)  (cytosol)
   Genes: WP_001052973.1 or AS54_RS20075

70. phosphatidylglycerol phosphate phosphatase (n-C18:0) (PGPP180), EC 3.1.3.27
   Water + Phosphatidylglycerophosphate (dioctadecanoyl, n-C18:0) -> Phosphatidylglycerol (dioctadecanoyl, n-C18:0) + hydrogenphosphate  (cytosol)
   Genes: WP_000665104.1 or (AS54_RS12870 or AS54_RS25045 or AS54_RS07700)

71. Phosphatidylserine syntase (n-C18:0) (PSSA180), EC 2.7.8.8
   CDP-1,2-dioctadecanoylglycerol + L-serine -> CMP + proton + phosphatidylserine (dioctadecanoyl, n-C18:0)  (cytosol)
   Genes: AS54_RS06050 or AS54_RS08350 or WP_000285422.1 or WP_001994628.1

72. Phosphatidylserine decarboxylase (n-C18:0) (PSD180), EC 4.1.1.65
   proton + phosphatidylserine (dioctadecanoyl, n-C18:0) -> Carbon dioxide + phosphatidylethanolamine (dioctadecanoyl, n-C18:0)  (cytosol)
   Genes: AS54_RS22920

73. 1-octadecanoyl-sn-glycerol 3-phosphate O-acyltransferase (n-C18:0) (AGPAT180), EC 2.3.1.51
   1-octadecanoyl-sn-glycerol 3-phosphate + Octadecanoyl-ACP (n-C18:0ACP) -> acyl carrier protein + 1,2-dioctadecanoyl-sn-glycerol 3-phosphate  (cytosol)
   Genes: AS54_RS02385 or WP_000616588.1 or WP_000277770.1 or AS54_RS12550

74. Lysophospholipase L1 (2-acylglycerophosphotidate, n-C18:0) (LPLIPAL1A180), EC 3.1.1.5
   1-octadecanoyl-sn-glycerol 3-phosphate + Water -> Glycerol 3-phosphate + proton + octadecanoate (n-C18:0)  (cytosol)
   Genes: AS54_RS25035 or AS54_RS10280

75. glycerol-3-phosphate acyltransferase (C18:1) (G3PAT181), EC 2.3.1.15
   Glycerol 3-phosphate + cis-octadec-11-enoyl-[acyl-carrier protein] (n-C18:1) -> 1-octadec-11-enoyl-sn-glycerol 3-phosphate + acyl carrier protein  (cytosol)
   Genes: (WP_000258977.1 or WP_000610858.1) or (AS54_RS20445 and AS54_RS19210)

76. 1-octadec-7-enoyl-sn-glycerol 3-phosphate O-acyltransferase (n-C18:1) (AGPAT181), EC 2.3.1.51
   1-octadec-11-enoyl-sn-glycerol 3-phosphate + cis-octadec-11-enoyl-[acyl-carrier protein] (n-C18:1) -> acyl carrier protein + 1,2-dioctadec-11-enoyl-sn-glycerol 3-phosphate  (cytosol)
   Genes: AS54_RS12550 or WP_000616588.1 or WP_000277770.1 or AS54_RS02385

77. CDP-diacylglycerol synthetase (n-C18:1) (DASYN181), EC 2.7.7.41
   CTP + proton + 1,2-dioctadec-11-enoyl-sn-glycerol 3-phosphate -> CDP-1,2-dioctadec-11-enoylglycerol + Diphosphate  (cytosol)
   Genes: AS54_RS20290 or WP_000813583.1

78. Phosphatidylglycerol synthase (n-C18:1) (PGSA181), EC 2.7.8.5
   CDP-1,2-dioctadec-11-enoylglycerol + Glycerol 3-phosphate -> CMP + proton + Phosphatidylglycerophosphate (dioctadec-11-enoyl, n-C18:1)  (cytosol)
   Genes: WP_001052973.1 or AS54_RS20075

79. phosphatidylglycerol phosphate phosphatase (n-C18:1) (PGPP181), EC 3.1.3.27
   Water + Phosphatidylglycerophosphate (dioctadec-11-enoyl, n-C18:1) -> Phosphatidylglycerol (dioctadec-11-enoyl, n-C18:1) + hydrogenphosphate  (cytosol)
   Genes: WP_000665104.1 or (AS54_RS12870 or AS54_RS25045 or AS54_RS07700)

80. Phosphatidylserine syntase (n-C18:1) (PSSA181), EC 2.7.8.8
   CDP-1,2-dioctadec-11-enoylglycerol + L-serine -> CMP + proton + phosphatidylserine (dioctadec-11-enoyl, n-C18:1)  (cytosol)
   Genes: WP_001994628.1 or WP_000285422.1 or AS54_RS08350 or AS54_RS06050

81. Phosphatidylserine decarboxylase (n-C18:1) (PSD181), EC 4.1.1.65
   proton + phosphatidylserine (dioctadec-11-enoyl, n-C18:1) -> Carbon dioxide + phosphatidylethanolamine (dioctadec-11-enoyl, n-C18:1)  (cytosol)
   Genes: AS54_RS22920

82. Lysophospholipase L1 (2-acylglycerophosphotidate, n-C18:1) (LPLIPAL1A181), EC 3.1.1.5
   1-octadec-11-enoyl-sn-glycerol 3-phosphate + Water -> Glycerol 3-phosphate + proton + octadecenoate (n-C18:1)  (cytosol)
   Genes: AS54_RS25035 or AS54_RS10280

83. anteisopentadecanoyl-glycerol-3-phosphate O-acyltransferase (G3PATAI15), EC 2.3.1.15
   fa4coa,Anteiso-C15:0 CoA Anteisopentadecanoyl-CoA + Glycerol 3-phosphate + proton -> 1-anteisopentadecanoyl-sn-glycerol 3-phosphate (12-methyl-tetradecanoyl, anteiso-C15) + Coenzyme A  (cytosol)
   Genes: (WP_000258977.1 or WP_000610858.1) or (AS54_RS19210 and AS54_RS20445)

84. anteisopentadecanoyl-1-acylglycerol-3-phosphate O-acyltransferase (ACOAAGPATAI15), EC 2.3.1.51
   1-anteisopentadecanoyl-sn-glycerol 3-phosphate (12-methyl-tetradecanoyl, anteiso-C15) + fa4coa,Anteiso-C15:0 CoA Anteisopentadecanoyl-CoA -> Coenzyme A + proton + 1,2-dianteisopentadecanoyl-sn-glycerol 3-phosphate (12-methyl-tetradecanoyl, anteiso-C15)  (cytosol)
   Genes: AS54_RS02385 or WP_000277770.1 or WP_000616588.1 or AS54_RS12550

85. anteisopentadecanoyl-phosphatidate cytidylyltransferase (DASYNAI15), EC 2.7.7.41
   CTP + proton + 1,2-dianteisopentadecanoyl-sn-glycerol 3-phosphate (12-methyl-tetradecanoyl, anteiso-C15) -> CDP-1,2-dianteisopentadecanoylglycerol (12-methyl-tetradecanoyl, anteiso-C15) + Diphosphate  (cytosol)
   Genes: WP_000813583.1 or AS54_RS20290

86. anteisopentadecanoyl-CDPdiacylglycerolsn-glycerol-3-phosphate 3-phosphatidyltransferase (PGSAAI15), EC 2.7.8.5
   CDP-1,2-dianteisopentadecanoylglycerol (12-methyl-tetradecanoyl, anteiso-C15) + Glycerol 3-phosphate -> CMP + proton + Phosphatidylglycerophosphate (12-methyl-tetradecanoyl, anteiso-C15)  (cytosol)
   Genes: AS54_RS20075 or WP_001052973.1

87. anteisopentadecanoyl-Phosphatidylglycerophosphate phosphohydrolase (PGPPAI15), EC 3.1.3.27
   Water + Phosphatidylglycerophosphate (12-methyl-tetradecanoyl, anteiso-C15) -> Phosphatidylglycerol (12-methyl-tetradecanoyl, anteiso-C15) + hydrogenphosphate  (cytosol)
   Genes: WP_000665104.1 or (AS54_RS07700 or AS54_RS12870 or AS54_RS25045)

88. anteisopentadecanoyl-CDPdiacylglycerol-serine O-phosphatidyltransferase (PSSAAI15), EC 2.7.8.8
   CDP-1,2-dianteisopentadecanoylglycerol (12-methyl-tetradecanoyl, anteiso-C15) + L-serine -> CMP + proton + Phosphatidylserine (12-methyl-tetradecanoyl, anteiso-C15)  (cytosol)
   Genes: WP_001994628.1 or WP_000285422.1 or AS54_RS08350 or AS54_RS06050

89. anteisopentadecanoyl-phosphatidylserine decarboxylase (PSDAI15), EC 4.1.1.65
   proton + Phosphatidylserine (12-methyl-tetradecanoyl, anteiso-C15) -> Carbon dioxide + Phosphatidylethanolamine (12-methyl-tetradecanoyl, anteiso-C15)  (cytosol)
   Genes: AS54_RS22920

90. anteisoheptadecanoyl-glycerol-3-phosphate O-acyltransferase (G3PATAI17), EC 2.3.1.15
   fa12coa,Anteiso-C17:0 CoA Anteisoheptadecanoyl-CoA + Glycerol 3-phosphate -> 1-anteisoheptadecanoyl-sn-glycerol 3-phosphate (14-methyl-hexadecanoyl, anteiso-C17) + Coenzyme A  (cytosol)
   Genes: (WP_000258977.1 or WP_000610858.1) or (AS54_RS19210 and AS54_RS20445)

91. anteisoheptadecanoyl-1-acylglycerol-3-phosphate O-acyltransferase (ACOAAGPATAI17), EC 2.3.1.51
   1-anteisoheptadecanoyl-sn-glycerol 3-phosphate (14-methyl-hexadecanoyl, anteiso-C17) + fa12coa,Anteiso-C17:0 CoA Anteisoheptadecanoyl-CoA -> Coenzyme A + 1,2-dianteisoheptadecanoyl-sn-glycerol 3-phosphate (14-methyl-hexadecanoyl, anteiso-C17)  (cytosol)
   Genes: AS54_RS12550 or WP_000277770.1 or WP_000616588.1 or AS54_RS02385

92. anteisoheptadecanoyl-phosphatidate cytidylyltransferase (DASYNAI17), EC 2.7.7.41
   CTP + proton + 1,2-dianteisoheptadecanoyl-sn-glycerol 3-phosphate (14-methyl-hexadecanoyl, anteiso-C17) -> CDP-1,2-dianteisoheptadecanoylglycerol (14-methyl-hexadecanoyl, anteiso-C17) + Diphosphate  (cytosol)
   Genes: WP_000813583.1 or AS54_RS20290

93. anteisoheptadecanoyl-CDPdiacylglycerolsn-glycerol-3-phosphate 3-phosphatidyltransferase (PGSAAI17), EC 2.7.8.5
   CDP-1,2-dianteisoheptadecanoylglycerol (14-methyl-hexadecanoyl, anteiso-C17) + Glycerol 3-phosphate -> CMP + proton + Phosphatidylglycerophosphate (14-methyl-hexadecanoyl, anteiso-C17)  (cytosol)
   Genes: AS54_RS20075 or WP_001052973.1

94. anteisoheptadecanoyl-Phosphatidylglycerophosphate phosphohydrolase (PGPPAI17), EC 3.1.3.27
   Water + Phosphatidylglycerophosphate (14-methyl-hexadecanoyl, anteiso-C17) -> Phosphatidylglycerol (14-methyl-hexadecanoyl, anteiso-C17) + hydrogenphosphate  (cytosol)
   Genes: WP_000665104.1 or (AS54_RS07700 or AS54_RS12870 or AS54_RS25045)

95. anteisoheptadecanoyl-CDPdiacylglycerol-serine O-phosphatidyltransferase (PSSAAI17), EC 2.7.8.8
   CDP-1,2-dianteisoheptadecanoylglycerol (14-methyl-hexadecanoyl, anteiso-C17) + L-serine -> CMP + proton + Phosphatidylserine (14-methyl-hexadecanoyl, anteiso-C17)  (cytosol)
   Genes: AS54_RS06050 or AS54_RS08350 or WP_000285422.1 or WP_001994628.1

96. anteisoheptadecanoyl-phosphatidylserine decarboxylase (PSDAI17), EC 4.1.1.65
   proton + Phosphatidylserine (14-methyl-hexadecanoyl, anteiso-C17) -> Carbon dioxide + Phosphatidylethanolamine (14-methyl-hexadecanoyl, anteiso-C17)  (cytosol)
   Genes: AS54_RS22920

97. isotetradecanoyl-glycerol-3-phosphate O-acyltransferase (G3PATI14), EC 2.3.1.15
   Glycerol 3-phosphate + proton + fa1coa,Iso-C14:0 CoA Isotetradecanoyl-CoA -> 1-isotetradecanoyl-sn-glycerol 3-phosphate (12-methyl-tridecanoyl, iso-C14) + Coenzyme A  (cytosol)
   Genes: (WP_000258977.1 or WP_000610858.1) or (AS54_RS20445 and AS54_RS19210)

98. isotetradecanoyl-1-acylglycerol-3-phosphate O-acyltransferase (ACOAAGPATI14), EC 2.3.1.51
   1-isotetradecanoyl-sn-glycerol 3-phosphate (12-methyl-tridecanoyl, iso-C14) + fa1coa,Iso-C14:0 CoA Isotetradecanoyl-CoA -> Coenzyme A + proton + 1,2-diisotetradecanoyl-sn-glycerol 3-phosphate (12-methyl-tridecanoyl, iso-C14)  (cytosol)
   Genes: AS54_RS02385 or WP_000616588.1 or WP_000277770.1 or AS54_RS12550

99. isotetradecanoyl-phosphatidate cytidylyltransferase (DASYNI14), EC 2.7.7.41
   CTP + proton + 1,2-diisotetradecanoyl-sn-glycerol 3-phosphate (12-methyl-tridecanoyl, iso-C14) -> CDP-1,2-diisotetradecanoylglycerol (12-methyl-tridecanoyl, iso-C14) + Diphosphate  (cytosol)
   Genes: AS54_RS20290 or WP_000813583.1

100. isotetradecanoyl-CDPdiacylglycerolsn-glycerol-3-phosphate 3-phosphatidyltransferase (PGSAI14), EC 2.7.8.5
   CDP-1,2-diisotetradecanoylglycerol (12-methyl-tridecanoyl, iso-C14) + Glycerol 3-phosphate -> CMP + proton + Phosphatidylglycerophosphate (12-methyltridecanoyl, iso-C14)  (cytosol)
   Genes: AS54_RS20075 or WP_001052973.1